Pathway: Pentose and glucuronate interconversions - Aeromonas hydrophila AL06-06
KEGG pathway ahh00040
Organism: Aeromonas hydrophila AL06-06 (Prokaryotes > Bacteria > other Gammaproteobacteria > Aeromonas)
Derived from the reference map by orthology, which does not show that the pathway is active here.
Only part of this genome's gene assignments is listed here.
Class: Metabolism > Carbohydrate metabolism

Reactions
UDP-glucose <=> UDP-glucuronate. UDP-glucose + H2O + 2 NAD+ <=> UDP-glucuronate + 2 NADH + 2 H+ (R00286, EC 1.1.1.22). Catalysed by UDPglucose 6-dehydrogenase: RY45_05470.
D-Glucose 1-phosphate => UDP-glucose. UTP + D-Glucose 1-phosphate <=> Diphosphate + UDP-glucose (R00289, EC 2.7.7.9). Catalysed by UTP--glucose-1-phosphate uridylyltransferase: RY45_17990.
L-Xylulose <=> L-Xylulose 1-phosphate. ATP + L-Xylulose <=> ADP + L-Xylulose 1-phosphate (R01902, EC 2.7.1.5). Catalysed by rhamnulokinase: RY45_05795.
L-Xylulose 1-phosphate <=> Glycerone phosphate + Glycolaldehyde (R01785, EC 4.1.2.19). Catalysed by rhamnulose-1-phosphate aldolase: RY45_05775.
D-Ribulose 5-phosphate <=> D-Xylulose 5-phosphate (R01529, EC 5.1.3.1). Catalysed by ribulose-phosphate 3-epimerase: RY45_16430.
D-Ribulose <=> D-Ribulose 5-phosphate. ATP + D-Ribulose <=> ADP + D-Ribulose 5-phosphate (R01526, EC 2.7.1.16). Catalysed by L-ribulokinase: RY45_10210.
L-Arabinose <=> L-Ribulose (R01761, EC 5.3.1.4). Catalysed by L-arabinose isomerase: RY45_10200.
L-Ribulose <=> L-Ribulose 5-phosphate. ATP + L-Ribulose <=> ADP + L-Ribulose 5-phosphate (R02439, EC 2.7.1.16). Catalysed by L-ribulokinase: RY45_10210.
L-Ribulose 5-phosphate <=> D-Xylulose 5-phosphate (R05850, EC 5.1.3.4). Catalysed by L-ribulose-5-phosphate 4-epimerase: araD (RY45_10205).
